Model Exported from COBRA Toolbox (emilpaulitz/PCM): Cysteine and methionine metabolism
Organism: Arabidopsis thaliana
25 reactions and 35 genes.

1. ATP:L-aspartate 4-phosphotransferase, EC 2.7.2.4
   Adenosine 5-triphosphate + Aspartate -> Adenosine 5-diphosphate + Aspartyl-4-phosphate  (chloroplast)
   Genes: LOC120067707 or LOC120079677 or lcl_NC_052360.1_prot_XP_038875179.1_1079 or lcl_NC_052360.1_prot_XP_038875180.1_1080

2. L-Aspartate-4-semialdehyde:NADP+ oxidoreductase (phosphorylating), EC 1.2.1.11
   NADP+ + Orthophosphate + Aspartate 4-semialdehyde <-> NADPH + H+, proton + Aspartyl-4-phosphate  (chloroplast)
   Genes: LOC120080826

3. L-Cysteine:2-oxoglutarate aminotransferase, EC 2.6.1.1
   alpha-Ketoglutarate, 2-Oxoglutarate + H+, proton + Cysteine <-> Glutamate + Mercaptopyruvate  (chloroplast)
   Genes: LOC120070262 or LOC120073366 or LOC120074959 or lcl_NC_052352.1_prot_XP_038883998.1_34 or lcl_NC_052352.1_prot_XP_038883999.1_33

4. 3-Phosphoserine:2-oxoglutarate aminotransferase, EC 2.6.1.52
   alpha-Ketoglutarate, 2-Oxoglutarate + O-Phosphoserine <-> Glutamate + 3-Phosphohydroxypyruvate  (chloroplast)
   Genes: LOC120091825 or lcl_NC_052359.1_prot_XP_038905895.1_274

5. 3-Phospho-D-glycerate:NAD+ 2-oxidoreductase, EC 1.1.1.95
   NAD+ + 3-Phosphoglycerate <-> NADH + H+, proton + 3-Phosphohydroxypyruvate  (chloroplast)
   Genes: LOC120072203 or lcl_NC_052349.1_prot_XP_038880544.1_1691

6. L-Homoserine:NAD+ oxidoreductase, EC 1.1.1.3
   NAD+ + Homoserine <-> NADH + H+, proton + Aspartate 4-semialdehyde  (chloroplast)
   Genes: LOC120079677

7. L-homoserine:NADP+ oxidoreductase, EC 1.1.1.3
   NADP+ + Homoserine <-> NADPH + H+, proton + Aspartate 4-semialdehyde  (chloroplast)
   Genes: LOC120079677

8. O-phospho-L-serine:hydrogen-sulfide 2-amino-2-carboxyethyltransferase, EC 2.5.1.47
   H+, proton + Hydrosulfide + O-Phosphoserine -> Orthophosphate + Cysteine  (chloroplast)
   Genes: LOC120081312 or LOC120089862 or lcl_NC_052355.1_prot_XP_038891996.1_1942 or lcl_NC_052355.1_prot_XP_038891997.1_1943

9. L-cysteine hydrogen-sulfide-lyase (deaminating; pyruvate-forming), EC 4.4.1.1, 4.4.1.13, 4.4.1.28
   H2O, water + Cysteine -> Ammonia + Pyruvate + H+, proton + Hydrosulfide  (chloroplast)
   Genes: lcl_NC_052352.1_prot_XP_038885295.1_1578

10. O4-succinyl-L-homoserine:hydrogen sulfide S-(3-amino-3-carboxypropyl)transferase;, EC 2.5.1.48
   H+, proton + Hydrosulfide + O-Succinyl-L-homoserine -> Homocysteine + Succinate  (chloroplast)
   Note: Imported from aragem model, gpr from Uniprot

11. O-succinyl-L-homoserine succinate-lyase (adding cysteine), EC 2.5.1.48
   Cysteine + O-Succinyl-L-homoserine <-> Cystathionine + Succinate  (chloroplast)
   Note: Imported from aragem model, gpr from Uniprot

12. L-cystathionine L-homocysteine-lyase (deaminating; pyruvate-forming), EC 4.4.1.13
   H2O, water + Cystathionine -> Ammonia + Pyruvate + Homocysteine  (chloroplast)
   Genes: lcl_NC_052352.1_prot_XP_038885295.1_1578

13. 5-Methyltetrahydropteroyltri-L-glutamate:L-homocysteine S-methyltransferase, EC 2.1.1.14
   Homocysteine + 5-Methyltetrahydropteroyltri-L-glutamate -> L-Methionine + Tetrahydropteroyltri-L-glutamate  (chloroplast)
   Genes: LOC120071349 or lcl_NC_052350.1_prot_XP_038879499.1_1694 or lcl_NC_052359.1_prot_XP_038904556.1_2865 or lcl_NC_052359.1_prot_XP_038904797.1_1563

14. ATP:L-methionine S-adenosyltransferase, EC 2.5.1.6
   H2O, water + Adenosine 5-triphosphate + L-Methionine -> Orthophosphate + Diphosphate, Pyrophosphate + S-Adenosylmethionine  (chloroplast)
   Genes: GRMZM2G120302_T02.CDS or GRMZM2G120302_T01.CDS
   Note: Evidence and GPR from Uniprot or BRENDA

15. L-serine hydro-lyase (adding homocysteine; L-cystathionine-forming), EC 4.2.1.22
   Serine + Homocysteine <-> H2O, water + Cystathionine  (chloroplast)
   Genes: GRMZM2G569855_T02.CDS or GRMZM2G155323_T02.CDS or GRMZM2G082185_T01.CDS or GRMZM2G569855_T01.CDS or GRMZM2G155323_T01.CDS
   Note: Evidence and GPR from Uniprot or BRENDA

16. D-cysteine sulfide-lyase (deaminating; pyruvate-forming), EC 4.4.1.15
   H2O, water + D-Cysteine -> Ammonia + Pyruvate + H+, proton + Hydrosulfide  (chloroplast)
   Note: Imported from aragem model, gpr from Uniprot

17. succinyl-CoA:L-homoserine O-succinyltransferase, EC 2.3.1.46
   H+, proton + Homoserine + Succinyl-CoA <-> CoA + O-Succinyl-L-homoserine  (chloroplast)
   Genes: unknown gene

18. O-succinyl-L-homoserine succinate-lyase (deaminating; 2-oxobutanoate-forming), EC 2.5.1.48
   H2O, water + O-Succinyl-L-homoserine -> Ammonia + 2-Oxobutanoate + Succinate  (chloroplast)
   Note: Imported from aragem model, gpr from Uniprot

19. O3-acetyl-L-serine:hydrogen-sulfide 2-amino-2-carboxyethyltransferase;, EC 2.5.1.47
   Hydrosulfide + O-Acetyl-L-serine -> Acetate + Cysteine  (chloroplast)
   Genes: LOC120081312 or LOC120089862 or lcl_NC_052355.1_prot_XP_038891996.1_1942 or lcl_NC_052355.1_prot_XP_038891997.1_1943

20. cysteine racemase, EC 5.1.1.10
   Cysteine -> D-Cysteine  (chloroplast)
   Genes: unknown gene
   Note: Evidence and GPR from Uniprot or BRENDA

21. S-adenosyl-L-homocysteine hydrolase, EC 3.13.2.1
   H2O, water + Adenosylhomocysteine -> Homocysteine + Adenosine  (chloroplast)
   Genes: Potri.001G320500 or Potri.017G059400
   Note: Evidence and GPR from Uniprot or BRENDA

22. 3-mercaptopyruvate:sulfide sulfurtransferase, EC 2.8.1.2
   Mercaptopyruvate + Thioredoxin -> Pyruvate + 2 H+, proton + Hydrosulfide + Thioredoxin disulfide  (chloroplast)
   Note: Evidence and GPR from Uniprot or BRENDA

23. H-Ser kinase, EC 2.7.1.39
   Adenosine 5-triphosphate + Homoserine -> Adenosine 5-diphosphate + H+, proton + O-Phosphohomoserine  (chloroplast)
   Genes: LOC120078761

24. O-acetyl-L-serine:thiosulfate 2-amino-2-carboxyethyltransferase, EC 2.5.1.144
   O-Acetyl-L-serine + Thiosulfate -> Acetate + H+, proton + S-Sulfo-L-cysteine  (chloroplast)
   Genes: CS26
   Note: Imported from aragem model, gpr from Uniprot

25. L-serine hydro-lyase, EC 4.3.1.17
   Serine -> H2O, water + Dehydroalanine  (chloroplast)
   Genes: P25306
   Note: Evidence and GPR from Uniprot or BRENDA

Genes: LOC120067707, LOC120079677, lcl_NC_052360.1_prot_XP_038875179.1_1079, lcl_NC_052360.1_prot_XP_038875180.1_1080, lcl_NC_052352.1_prot_XP_038885295.1_1578, LOC120070262, LOC120073366, LOC120074959, lcl_NC_052352.1_prot_XP_038883998.1_34, lcl_NC_052352.1_prot_XP_038883999.1_33, LOC120081312, LOC120089862, lcl_NC_052355.1_prot_XP_038891996.1_1942, lcl_NC_052355.1_prot_XP_038891997.1_1943, LOC120072203, lcl_NC_052349.1_prot_XP_038880544.1_1691, LOC120080826, LOC120091825, lcl_NC_052359.1_prot_XP_038905895.1_274, LOC120071349, lcl_NC_052350.1_prot_XP_038879499.1_1694, lcl_NC_052359.1_prot_XP_038904556.1_2865, lcl_NC_052359.1_prot_XP_038904797.1_1563, LOC120078761, CS26, P25306, GRMZM2G120302_T02.CDS, GRMZM2G120302_T01.CDS, GRMZM2G569855_T02.CDS, GRMZM2G155323_T02.CDS, GRMZM2G082185_T01.CDS, GRMZM2G569855_T01.CDS, GRMZM2G155323_T01.CDS, Potri.001G320500, Potri.017G059400